Terpenoid backbone biosynthesis in Lactobacillus delbrueckii subsp. bulgaricus
Subsystem of Lactobacillus delbrueckii subsp. bulgaricus CNCM I-1519 (Tjmoutinho/Lactobacillus), a genome-scale metabolic model of Lactobacillus delbrueckii subsp. bulgaricus. It holds 9 reactions and 8 genes.
The model file names no subsystems; reactions are grouped by the subsystem or pathway that their identifiers have in BiGG, VMH, KEGG or MetaCyc, so a group may be only a fragment of its pathway.

reaction | equation | compartment | EC | gene rule | PMID
rxn01607_c: ATP:(R)-mevalonate 5-phosphotransferase | ATP + Mevalonic acid ⇌ ADP + H+ + 5-phosphomevalonate | cytosol | 2.7.1.36 | 1042400_._3_._peg_._50 or 1042400_._3_._peg_._187 | -
rxn02322_c: ATP:(R)-5-phosphomevalonate phosphotransferase | ATP + H+ + 5-phosphomevalonate ⇌ ADP + 5-diphosphomevalonate | cytosol | 2.7.4.2 | 1042400_._3_._peg_._48 | -
rxn00829_c: ATP:(R)-5-diphosphomevalonate carboxy-lyase (adding ATP; isopentenyl-diphosphate-forming) | ATP + 5-diphosphomevalonate → ADP + Phosphate + CO2 + Isopentenyldiphosphate | cytosol | 4.1.1.33 | 1042400_._3_._peg_._49 | -
rxn00830_c: Isopentenyl-diphosphate delta3-delta2-isomerase | Isopentenyldiphosphate ⇌ DMAPP | cytosol | 5.3.3.2 | 1042400_._3_._peg_._47 | -
rxn01213_c: Dimethylallyl-diphosphate:isopentenyl-diphosphate | Isopentenyldiphosphate + DMAPP → PPi + H+ + Geranyldiphosphate | cytosol | 2.5.1.1 | 1042400_._3_._peg_._295 | -
rxn01466_c: Geranyl-diphosphate:isopentenyl-diphosphate geranyltrans-transferase | Isopentenyldiphosphate + Geranyldiphosphate → PPi + H+ + Farnesyldiphosphate | cytosol | 2.5.1.10 | 1042400_._3_._peg_._295 or 1042400_._3_._peg_._295 | -
rxn09345_c: Undecaprenyl diphosphate synthase | 8 Isopentenyldiphosphate + Farnesyldiphosphate ⇌ 8 PPi + 8 H+ + Bactoprenyl diphosphate | cytosol | 2.5.1.31 | 1042400_._3_._peg_._228 | -
rxn13477_c: (2E,6E)-farnesyl-diphosphate:isopentenyl-diphosphate farnesyltranstransferase (adding 3 isopentenyl units) | 3 Isopentenyldiphosphate + Farnesyldiphosphate → 3 PPi + 3 H+ + all-trans-Hexaprenyl diphosphate | cytosol | 2.5.1.83 | - | -
rxn01500_c: (R)-Mevalonate:NAD+ oxidoreductase (CoA-acetylating) | 2 NAD + CoA + Mevalonic acid ⇌ 2 NADH + 2 H+ + HMG-CoA | cytosol | 1.1.1.88 | 1042400_._3_._peg_._1679 | -

Genes: 1042400_._3_._peg_._47, 1042400_._3_._peg_._49, 1042400_._3_._peg_._50, 1042400_._3_._peg_._187, 1042400_._3_._peg_._1679, 1042400_._3_._peg_._295, 1042400_._3_._peg_._48, 1042400_._3_._peg_._228